ROS Detoxification in Homo sapiens
Subsystem of Human_S_4_DEF (opencobra/cobratoolbox), a genome-scale metabolic model of Homo sapiens. It holds 6 reactions.

- 2 Hydrogen peroxide → 2 H2O + O2 in the mitochondrion. Catalase (EC 1.11.1.21, 1.11.1.6), no gene assigned.
- 2 H+ + 2 Superoxide anion → Hydrogen peroxide + O2 in the cytosol. Superoxide dismutase (EC 1.15.1.1), no gene assigned.
- 2 H+ + 2 Superoxide anion → Hydrogen peroxide + O2 in the extracellular space. Superoxide dismutase, extracellular (EC 1.15.1.1), no gene assigned.
- 2 H+ + 2 Superoxide anion → Hydrogen peroxide + O2 in the mitochondrion. Superoxide dismutase (EC 1.15.1.1), no gene assigned.
- 2 H+ + 2 Superoxide anion → Hydrogen peroxide + O2 in the nucleus. Superoxide dismutase, nuclear (EC 1.15.1.1), no gene assigned.
- 2 H+ + 2 Superoxide anion → Hydrogen peroxide + O2 in the peroxisome. Superoxide dismutase, peroxisome (EC 1.15.1.1), no gene assigned.